Plant polysaccharide degradation in Escherichia coli KTE105
Subsystem of AGORA2 Escherichia coli KTE105, a genome-scale metabolic model of Escherichia coli KTE105, version 2.01. It holds 6 reactions and 5 genes.

- Apigenin 7-O-beta-D-glucoside + UDP-apiose <=> Apigenin 7-O-[beta-D-apiosyl-(1->2)-beta-D-glucoside] + H+ + UDP in the cytosol. UDP-apiose:apigenin 7-O-beta-D-glucoside 2-O-beta-D-apiofuranosyltransferase, encoded by WI7_RS20880.
- L-arabinose + ATP <=> ADP + beta-L-Arabinose 1-phosphate in the cytosol. ATP:L-arabinose 1-phosphotransferase, encoded by WI7_RS03065 or WP_000144068.1.
- H2O + Melibiose => D-Galactose + D-glucose in the cytosol. a-galactosidase (melibiose) (EC 3.2.1.22), encoded by WI7_RS02000.
- H2O + Stachyose <=> D-Galactose + Raffinose in the cytosol. a-galactosidase (stachyose) (EC 3.2.1.22), encoded by WI7_RS02000.
- H2O + Raffinose => D-Galactose + Sucrose in the cytosol. Raffinose galactohydrolase (EC 3.2.1.22), encoded by WI7_RS02000.
- Benzaldehyde cyanohydrin + Vicianose <=> H2O + (R)-Vicianin in the cytosol. Vicianin hydrolase, encoded by WI7_RS04100.